One subsystem of KBase model GCF_000092645.1, a genome-scale metabolic model of Thermobispora bispora DSM 43833: 3 reactions and 3 genes.
The model file names no subsystems; reactions are grouped by the subsystem or pathway that their identifiers have in BiGG, VMH, KEGG or MetaCyc, so a group may be only a fragment of its pathway.

- ATP + L-Alanine + UDP-MurNAc -> ADP + Phosphate + H+ + UDP-N-acetylmuramoyl-L-alanine in the cytosol. UDP-N-acetylmuramate:L-alanine ligase (ADP-forming) (EC 6.3.2.8), encoded by TBIS_RS07050.
- ATP + D-Glutamate + UDP-N-acetylmuramoyl-L-alanine -> ADP + Phosphate + H+ + UDP-N-acetylmuramoyl-L-alanyl-D-glutamate in the cytosol. UDP-N-acetylmuramoyl-L-alanine:D-glutamate ligase(ADP-forming) (EC 6.3.2.9), encoded by TBIS_RS07035.
- L-Glutamate <-> D-Glutamate in the cytosol. glutamate racemase (EC 5.1.1.3), encoded by TBIS_RS04685.

Genes: TBIS_RS07050, TBIS_RS07035, TBIS_RS04685

Subsystem: D-Glutamine and D-glutamate metabolism